One subsystem of 698958.3 (emmamglass/bacterialvaginosis_interactions), a genome-scale metabolic model of Gardnerella pickettii 00703Bmash: 20 reactions and 2 genes.
The model file names no subsystems; reactions are grouped by the subsystem or pathway that their identifiers have in BiGG, VMH, KEGG or MetaCyc, so a group may be only a fragment of its pathway.
Gene identifiers with a prefix, such as gvg:HMPREF0421_20841, appear to be sequence matches in KEGG and can belong to other species.

1. Trichloroethanol:NAD+ oxidoreductase, EC 1.1.1.1
   Chloral hydrate + NADH + H+ ⇌ Trichloroethanol + H2O + NAD  (cytosol)
   Genes: gvg:HMPREF0421_20841

2. glutathione-S-transferase, EC 2.5.1.18
   2,3-Epoxyaflatoxin B1 + GSH ⇌ Aflatoxin B1exo-8,9-epoxide-GSH  (cytosol)
   Genes: abs:AZOBR_p1130155

3. 1,1-Dichloroethylene-Epoxide:Glutathione S-(Chloroepoxyethyl)Transferase [2-(S-Glutathionyl)Acetyl-Chloride-Forming], EC 2.5.1.18
   2,2-Dichlorooxirane + GSH ⇌ 2-(S-Glutathionyl)acetyl chloride + H+ + Cl-  (cytosol)
   Genes: abs:AZOBR_p1130155

4. Trichloroethene:Glutathione S-(1,2-Dichlorovinyl)Transferase, EC 2.5.1.18
   TCE + GSH ⇌ DCVG + H+ + Cl-  (cytosol)
   Genes: abs:AZOBR_p1130155

5. 2-(S-Glutathionyl)Acetyl-Chloride:Glutathione 2-(S-Glutathionyl)Acetyltransferase, EC 2.5.1.18
   GSH + 2-(S-Glutathionyl)acetyl chloride ⇌ 2-(S-Glutathionyl)acetyl glutathione + H+ + Cl-  (cytosol)
   Genes: abs:AZOBR_p1130155

6. Chloroacetyl-Chloride:Glutathione S-Chloroacetyltransferase, EC 2.5.1.18
   Chloroacetyl chloride + GSH ⇌ S-(2-Chloroacetyl)glutathione + H+ + Cl-  (cytosol)
   Genes: abs:AZOBR_p1130155

7. 1-Nitro-5-Hydroxy-6-Glutathionyl-5,6-Dihydronaphthalene Glutathione-Lyase (Epoxide-Forming), EC 2.5.1.18
   1-Nitronaphthalene-5,6-oxide + GSH ⇌ 1-Nitro-5-hydroxy-6-glutathionyl-5,6-dihydronaphthalene  (cytosol)
   Genes: abs:AZOBR_p1130155

8. 1-Nitro-7-Hydroxy-8-Glutathionyl-7,8-Dihydronaphthalene Glutathione-Lyase (Epoxide-Forming), EC 2.5.1.18
   1-Nitronaphthalene-7,8-oxide + GSH ⇌ 1-Nitro-7-hydroxy-8-glutathionyl-7,8-dihydronaphthalene  (cytosol)
   Genes: abs:AZOBR_p1130155

9. 2,3-Dihydro-2-S-Glutathionyl-3-Hydroxy Bromobenzene Glutathione-Lyase (Epoxide-Forming), EC 2.5.1.18
   Bromobenzene-2,3-oxide + GSH ⇌ 2,3-Dihydro-2-S-glutathionyl-3-hydroxy bromobenzene  (cytosol)
   Genes: abs:AZOBR_p1130155

10. 7,8-dihydro-7-hydroxy-8-S-glutathionyl-benzo[a]pyrene hydrolase, EC 2.5.1.18
   Benzo[a]pyrene-cis-7,8-dihydrodiol + GSH ⇌ 7,8-Dihydro-7-hydroxy-8-S-glutathionyl-benzo[a]pyrene + H2O  (cytosol)
   Genes: abs:AZOBR_p1130155

11. (1S)-Hydroxy-(2S)-Glutathionyl-1,2-Dihydronaphthalene Glutathione-Lyase (Epoxide-Forming), EC 2.5.1.18
   (1S,2R)-Naphthalene epoxide + GSH ⇌ (1S)-Hydroxy-(2S)-glutathionyl-1,2-dihydronaphthalene  (cytosol)
   Genes: abs:AZOBR_p1130155

12. S-(2,2-Dichloro-1-Hydroxy)Ethyl-Glutathione 2,2-Dichloroacetaldehyde-Lyase (Glutathione-Forming), EC 2.5.1.18
   2,2-Dichloroacetaldehyde + GSH ⇌ S-(2,2-Dichloro-1-hydroxy)ethyl glutathione  (cytosol)
   Genes: abs:AZOBR_p1130155

13. 4,5-Dihydro-4-Hydroxy-5-S-Glutathionyl-Benzo[A]Pyrene Glutathione-Lyase (Epoxide-Forming), EC 2.5.1.18
   Benzo[a]pyrene-4,5-oxide + GSH ⇌ 4,5-Dihydro-4-hydroxy-5-S-glutathionyl-benzo[a]pyrene  (cytosol)
   Genes: abs:AZOBR_p1130155

14. 2-Bromoacetaldehyde:Glutathione S-(Formylmethyl)Transferase, EC 2.5.1.18
   2-Bromoacetaldehyde + GSH ⇌ HBr + S-(Formylmethyl)glutathione + H+  (cytosol)
   Genes: abs:AZOBR_p1130155

15. 1,2-Dibromoethane:Glutathione Ethylenetransferase, EC 2.5.1.18
   1,2-Dibromoethane + GSH ⇌ Glutathione episulfonium ion + H+ + 2 HBr  (cytosol)
   Genes: abs:AZOBR_p1130155

16. (1R)-Glutathionyl-(2R)-Hydroxy-1,2-Dihydronaphthalene Glutathione-Lyase (Epoxide-Forming), EC 2.5.1.18
   GSH + (1S,2R)-Naphthalene epoxide ⇌ (1R)-Glutathionyl-(2R)-hydroxy-1,2-dihydronaphthalene  (cytosol)
   Genes: abs:AZOBR_p1130155

17. 3,4-Dihydro-3-Hydroxy-4-S-Glutathionyl Bromobenzene Glutathione-Lyase (Epoxide-Forming), EC 2.5.1.18
   Bromobenzene-3,4-oxide + GSH ⇌ 3,4-Dihydro-3-hydroxy-4-S-glutathionyl bromobenzene  (cytosol)
   Genes: abs:AZOBR_p1130155

18. 1-Nitro-5-Glutathionyl-6-Hydroxy-5,6-Dihydronaphthalene Glutathione-Lyase (Epoxide-Forming), EC 2.5.1.18
   GSH + 1-Nitronaphthalene-5,6-oxide ⇌ 1-Nitro-5-glutathionyl-6-hydroxy-5,6-dihydronaphthalene  (cytosol)
   Genes: abs:AZOBR_p1130155

19. (1R)-Hydroxy-(2R)-Glutathionyl-1,2-Dihydronaphthalene Glutathione-Lyase (Epoxide-Forming), EC 2.5.1.18
   (1R,2S)-Naphthalene epoxide + GSH ⇌ (1R)-Hydroxy-(2R)-glutathionyl-1,2-dihydronaphthalene  (cytosol)
   Genes: abs:AZOBR_p1130155

20. 1-Nitro-7-Glutathionyl-8-Hydroxy-7,8-Dihydronaphthalene Glutathione-Lyase (Epoxide-Forming), EC 2.5.1.18
   GSH + 1-Nitronaphthalene-7,8-oxide ⇌ 1-Nitro-7-glutathionyl-8-hydroxy-7,8-dihydronaphthalene  (cytosol)
   Genes: abs:AZOBR_p1130155

Genes: gvg:HMPREF0421_20841, abs:AZOBR_p1130155

Subsystem: Metabolism of xenobiotics by cytochrome P450